One subsystem of Path2Models BMID000000141495, a genome-scale metabolic model of Bifidobacterium animalis subsp. lactis (strain BB-12): 1 reaction and 5 genes.
The model assigns no subsystems; reactions are grouped by the KEGG pathway of their KEGG reaction, so a group may be only a fragment of its pathway. Arrows are two-way because the pipeline did not curate directions.

1. Palmitoyl-CoA hydrolase, EC 3.1.2.2, 3.1.2.22
   H2O + palmitoyl-CoA <=> H(+) + palmitate + CoA  (intracellular)
   Genes: BIF_00412 or BIF_00162 or BIF_00380 or BIF_00385 or BIF_01159

Subsystem: Fatty acid elongation